Nitrogen metabolism in Aliivibrio fischeri ES114
Subsystem of KBase model GCF_000011805.1, a genome-scale metabolic model of Aliivibrio fischeri ES114. It holds 6 reactions and 6 genes.
The model file names no subsystems; reactions are grouped by the subsystem or pathway that their identifiers have in BiGG, VMH, KEGG or MetaCyc, so a group may be only a fragment of its pathway.

1. carbonate hydro-lyase (carbon-dioxide-forming) (rxn00102_c0), EC 4.2.1.1
   H+ + H2CO3 <=> H2O + CO2  (cytosol)
   Genes: can [VF_2174] and VF_RS08580 [VF_1651]
   KEGG R00132

2. nitric oxide, NAD(P)H2:oxygen oxidoreductase (rxn03990_c0), EC 1.14.12.17
   NADH + 2 O2 + 2 NO <=> NAD + H+ + 2 Nitrate  (cytosol)
   Genes: hmpA [VF_2316]
   KEGG R05724

3. nitric oxide, NADPH2:oxygen oxidoreductase (rxn03991_c0), EC 1.14.12.17
   NADPH + 2 O2 + 2 NO <=> NADP + H+ + 2 Nitrate  (cytosol)
   Genes: hmpA [VF_2316]
   KEGG R05725

4. ammonia:ferricytochrome-c oxidoreductase (rxn03978_c0), EC 1.7.2.2
   2 H2O + NH3 + 6 Cytochrome c3+ <=> 8 H+ + Nitrite + 6 Cytochrome c2+  (cytosol)
   Genes: nrfA [VF_1554]
   KEGG R05712

5. ammonium-hydroxide:NADP+ oxidoreductase (rxn00568_c0), EC 1.6.6.-, 1.7.1.15, 1.7.1.4
   3 NADH + 5 H+ + Nitrite => 2 H2O + 3 NAD + NH3  (cytosol)
   Genes: nirB [VF_0776] and nirD [VF_0775]

6. Nitrite reductase (NAD(P)H) (rxn00569_c0), EC 1.7.1.4
   3 NADPH + 5 H+ + Nitrite => 2 H2O + 3 NADP + NH3  (cytosol)
   Genes: nirB [VF_0776] or nirD [VF_0775]